1267754.3 (emmamglass/Bacterial_Pathogens_GENRE_Database): fatty acid beta-oxidation II (peroxisome)
Organism: Corynebacterium urealyticum DSM 7111
3 reactions and 8 genes.
The model file names no subsystems; reactions are grouped by the subsystem or pathway that their identifiers have in BiGG, VMH, KEGG or MetaCyc, so a group may be only a fragment of its pathway.
Gene identifiers with a prefix, such as cazo:G3A45_00360, appear to be sequence matches in KEGG and can belong to other species.

1. Acyl-Coa Oxidase, EC 1.3.3.6
   O2 + Hexanoyl-CoA → H2O2 + (2E)-Hexenoyl-CoA  (cytosol)
   Genes: cazo:G3A45_00360 or gta:BCM27_19030 or rca:Rcas_1889 or fre:Franean1_4497 or cur:cu1687 or fnu:FN1424 or cua:CU7111_1778 or cur:cu1753

2. Acyl-Coa Oxidase, EC 1.3.3.6
   Myristoyl-CoA + O2 → (2E)-Tetradecenoyl-CoA + H2O2  (cytosol)
   Genes: gta:BCM27_19030 or rca:Rcas_1889 or fre:Franean1_4497 or cur:cu1687 or cua:CU7111_1778 or cur:cu1753

3. Acyl-Coa Oxidase, EC 1.3.3.6
   O2 + Palmitoyl-CoA → (2E)-Hexadecenoyl-CoA + H2O2  (cytosol)
   Genes: gta:BCM27_19030 or rca:Rcas_1889 or fre:Franean1_4497 or cur:cu1687 or cua:CU7111_1778 or cur:cu1753

Genes: cazo:G3A45_00360, gta:BCM27_19030, rca:Rcas_1889, fre:Franean1_4497, cur:cu1687, fnu:FN1424, cua:CU7111_1778, cur:cu1753